A KEGG organism pathway
Organism: Plantactinospora sp. BC1 (Prokaryotes > Bacteria > Actinomycetota > Plantactinospora)
Derived from the reference map by orthology, which does not show that the pathway is active here.

Reaction sequence 1 (genes listed for only part of it)
Step 1: p-Xylene => 4-Methylbenzyl alcohol. Reaction R05288. No gene is listed for this step.
Step 2: 4-Methylbenzyl alcohol => p-Tolualdehyde. 4-Methylbenzyl alcohol + NAD+ <=> p-Tolualdehyde + NADH + H+ (R05282, EC 1.1.1.90). Catalysed by aryl-alcohol dehydrogenase: C6361_22130.
Step 3: p-Tolualdehyde => Toluate. p-Tolualdehyde + NADP+ + H2O <=> Toluate + NADPH + H+ (R05289, EC 1.2.1.28). Catalysed by benzaldehyde dehydrogenase (NAD): C6361_06520.
Step 4: New starting compound: o-Xylene => 2-Methylbenzyl alcohol. Reaction R05442. No gene is listed for this step.
Step 5: 2-Methylbenzyl alcohol => 2-Methylbenzaldehyde. 2-Methylbenzyl alcohol + NAD+ <=> 2-Methylbenzaldehyde + NADH + H+ (R05348, EC 1.1.1.90). Catalysed by aryl-alcohol dehydrogenase: C6361_22130.
Step 6: 2-Methylbenzaldehyde => o-Toluate. 2-Methylbenzaldehyde + NADP+ + H2O <=> o-Toluate + NADPH + H+ (R05663, EC 1.2.1.28). Catalysed by benzaldehyde dehydrogenase (NAD): C6361_06520.
Step 7: New starting compound: m-Xylene => 3-Methylbenzyl alcohol. Reaction R05443. No gene is listed for this step.
Step 8: 3-Methylbenzyl alcohol => 3-Methylbenzaldehyde. 3-Methylbenzyl alcohol + NAD+ <=> 3-Methylbenzaldehyde + NADH + H+ (R05347, EC 1.1.1.90). Catalysed by aryl-alcohol dehydrogenase: C6361_22130.
Step 9: 3-Methylbenzaldehyde => m-Methylbenzoate. 3-Methylbenzaldehyde + NADP+ + H2O <=> m-Methylbenzoate + NADPH + H+ (R05664, EC 1.2.1.28). Catalysed by benzaldehyde dehydrogenase (NAD): C6361_06520.

Reaction sequence 2 (genes listed for only part of it)
Step 1: Toluene => Benzyl alcohol. Reaction R02550. No gene is listed for this step.
Step 2: Benzyl alcohol => Benzaldehyde. Benzyl alcohol + NAD+ <=> Benzaldehyde + NADH + H+ (R01763, EC 1.1.1.90). Catalysed by aryl-alcohol dehydrogenase: C6361_22130.
Step 3: Benzaldehyde => Benzoate. Benzaldehyde + NAD+ + H2O <=> Benzoate + NADH + H+ (R01419, EC 1.2.1.28). Catalysed by benzaldehyde dehydrogenase (NAD): C6361_06520.

Further reactions
trans-Cinnamate => cis-3-(3-Carboxyethenyl)-3,5-cyclohexadiene-1,2-diol. trans-Cinnamate + Oxygen + NADH + H+ <=> cis-3-(3-Carboxyethenyl)-3,5-cyclohexadiene-1,2-diol + NAD+ (R06783, EC 1.14.12.19). Catalysed by 3-phenylpropionate/trans-cinnamate dioxygenase ferredoxin component: C6361_24635.
2-Oxo-2,3-dihydrofuran-5-acetate => 3-Oxoadipate. 2-Oxo-2,3-dihydrofuran-5-acetate + H2O <=> 3-Oxoadipate (R02991, EC 3.1.1.24). Catalysed by 3-oxoadipate enol-lactonase: pcaD (C6361_06470), C6361_06975.
2-Hydroxycyclohexane-1-carbonyl-CoA => 2-Oxocyclohexane-1-carbonyl-CoA. 2-Hydroxycyclohexane-1-carbonyl-CoA + NAD+ <=> 2-Oxocyclohexane-1-carbonyl-CoA + NADH + H+ (R05582, EC 1.1.1.-). Catalysed by 2-hydroxycyclohexanecarboxyl-CoA dehydrogenase: C6361_19420.
3,4-Dihydroxybenzoate => 3-Carboxy-cis,cis-muconate. 3,4-Dihydroxybenzoate + Oxygen <=> 3-Carboxy-cis,cis-muconate (R01631, EC 1.13.11.3). Catalysed by protocatechuate 3,4-dioxygenase, alpha subunit: pcaG (C6361_06480); protocatechuate 3,4-dioxygenase, beta subunit: pcaH (C6361_06485).
3-Carboxy-cis,cis-muconate => 2-Carboxy-2,5-dihydro-5-oxofuran-2-acetate. 2-Carboxy-2,5-dihydro-5-oxofuran-2-acetate <=> 3-Carboxy-cis,cis-muconate (R03307, EC 5.5.1.2). Catalysed by 3-carboxy-cis,cis-muconate cycloisomerase: pcaB (C6361_06475).
2-Carboxy-2,5-dihydro-5-oxofuran-2-acetate => 2-Oxo-2,3-dihydrofuran-5-acetate. 2-Carboxy-2,5-dihydro-5-oxofuran-2-acetate <=> 2-Oxo-2,3-dihydrofuran-5-acetate + CO2 (R03470, EC 4.1.1.44). Catalysed by 4-carboxymuconolactone decarboxylase: pcaC (C6361_06465).
4-Hydroxybenzoate => 3,4-Dihydroxybenzoate. 4-Hydroxybenzoate + Oxygen + NADPH + H+ <=> 3,4-Dihydroxybenzoate + NADP+ + H2O (R01298, EC 1.14.13.2). Catalysed by p-hydroxybenzoate 3-monooxygenase: C6361_06530.
3-Hydroxybenzaldehyde => 3-Hydroxybenzoate. 3-Hydroxybenzaldehyde + NAD+ + H2O <=> 3-Hydroxybenzoate + NADH + H+ (R07667, EC 1.2.1.28). Catalysed by benzaldehyde dehydrogenase (NAD): C6361_06520.
Phenol => 4-Hydroxybenzoate. 4-Hydroxybenzoate <=> Phenol + CO2 (R01238, EC 4.1.1.61). Catalysed by flavin prenyltransferase: C6361_18635.
epsilon-Caprolactone => 6-Hydroxyhexanoic acid. epsilon-Caprolactone + H2O <=> 6-Hydroxyhexanoic acid (R03751, EC 3.1.1.17). Catalysed by gluconolactonase: C6361_01680.
Phenylpropanoate => cis-3-(Carboxy-ethyl)-3,5-cyclo-hexadiene-1,2-diol. Phenylpropanoate + Oxygen + NADH + H+ <=> cis-3-(Carboxy-ethyl)-3,5-cyclo-hexadiene-1,2-diol + NAD+ (R06782, EC 1.14.12.19). Catalysed by 3-phenylpropionate/trans-cinnamate dioxygenase ferredoxin component: C6361_24635.
1-Hydroxymethylnaphthalene => 1-Naphthaldehyde. 1-Hydroxymethylnaphthalene + NAD+ <=> 1-Naphthaldehyde + NADH + H+ (R06917, EC 1.1.1.1). Catalysed by alcohol dehydrogenase, propanol-preferring: C6361_06645.
(2-Naphthyl)methanol => 2-Naphthaldehyde. (2-Naphthyl)methanol + NAD+ <=> 2-Naphthaldehyde + NADH + H+ (R06927, EC 1.1.1.1). Catalysed by alcohol dehydrogenase, propanol-preferring: C6361_06645.

Name of this pathway: Degradation of aromatic compounds - Plantactinospora sp. BC1
KEGG pathway plab01220
Class: Pathway map
